Galactose metabolism in Staphylococcus aureus M0424
Subsystem of AGORA2 Staphylococcus aureus M0424, a genome-scale metabolic model of Staphylococcus aureus M0424, version 2.01. It holds 9 reactions and 6 genes.

- Water + Lactose 6-phosphate ⇌ 6-Phospho-D-galactose + D-glucose in the cytosol. 6-phospho-beta-galactosidase (EC 3.2.1.85), no gene assigned.
- Water + Lactose 6-phosphate ⇌ 6-Phospho-D-galactose + beta D-glucose in the cytosol. 6-phospho-beta-galactosidase (EC 3.2.1.85), encoded by UI9_RS03415. MetaNetX MNXR59466.
- 6-Phospho-D-galactose ⇌ D-Tagatose 6-phosphate in the cytosol. galactose-6-phosphate isomerase (EC 5.3.1.26), no gene assigned. MetaNetX MNXR55526.
- Galactitol 1-phosphate + Nicotinamide adenine dinucleotide ⇌ proton + Nicotinamide adenine dinucleotide - reduced + D-Tagatose 6-phosphate in the cytosol. Galactitol-1-phosphate dehydrogenase (EC 1.1.1.251), encoded by UI9_RS07435. MetaNetX MNXR2713.
- ATP + D-Galactose → ADP + D-galactopyranose 1-phosphate + proton in the cytosol. Galactokinase (EC 2.7.1.6), no gene assigned. MetaNetX MNXR32659.
- D-galactopyranose 1-phosphate + UDPglucose ⇌ D-Glucose 1-phosphate + UDP-D-galactose(2-) in the cytosol. UDPglucose-Hexose-1-Phosphate Uridylyltransferase (EC 2.7.7.12), no gene assigned. KEGG R00955; MetaNetX MNXR105090.
- D-Glucose 1-phosphate + proton + UTP ⇌ Diphosphate + UDPglucose in the cytosol. UTP-Glucose-1-Phosphate Uridylyltransferase (EC 2.7.7.9), encoded by UI9_RS05095. MetaNetX MNXR69105.
- UDPglucose ⇌ UDP-D-galactose(2-) in the cytosol. UDPglucose 4-Epimerase (EC 5.1.3.2), encoded by UI9_RS07015 or UI9_RS06830. KEGG R00291; MetaNetX MNXR105057.
- D-Tagatose 1,6-biphosphate ⇌ Dihydroxyacetone phosphate + Glyceraldehyde 3-phosphate in the cytosol. Tagatose-bisphosphate aldolase (EC 4.1.2.40), encoded by UI9_RS03430. MetaNetX MNXR51075.

Genes: UI9_RS03415, UI9_RS05095, UI9_RS07435, UI9_RS03430, UI9_RS07015, UI9_RS06830